One subsystem of 247156.8 (emmamglass/ProbioticsAndWomensHealth), a genome-scale metabolic model of Nocardia farcinica IFM 10152: 3 reactions and 5 genes.
The model file names no subsystems; reactions are grouped by the subsystem or pathway that their identifiers have in BiGG, VMH, KEGG or MetaCyc, so a group may be only a fragment of its pathway.
Gene identifiers with a prefix, such as pses:PSCI_5565, appear to be sequence matches in KEGG and can belong to other species.

- NADP + Propionyl-CoA <-> NADPH + H+ + Acrylyl-CoA in the cytosol. Propanoyl-Coa:Nadp+ 2-Oxidoreductase, Nucleus (EC 1.3.1.-, 1.3.1.84), encoded by pses:PSCI_5565 or nfa:NFA_56130 or sur:STAUR_8160.
- Succinyl-CoA + L-Malate <-> Malyl-CoA + Succinate in the cytosol. Succinyl-Coa:Malate Coa-Transferase (EC 2.8.3.-, 2.8.3.22), encoded by cag:Cagg_1331.
- (E)-3-carboxybut-2-enoyl-CoA + H2O <-> L-Citramalyl-CoA in the cytosol. (3S)-citramalyl-CoA hydro-lyase (mesaconyl-C4-CoA-forming) (EC 4.2.1.153), encoded by mva:Mvan_0531.

Genes: pses:PSCI_5565, nfa:NFA_56130, sur:STAUR_8160, cag:Cagg_1331, mva:Mvan_0531

Subsystem: Carbon fixation pathways in prokaryotes